iAZ900 (auz107/DS_Lab): Nucleotide Salvage Pathway
Organism: Saccharomyces cerevisiae S288C
83 reactions and 30 genes.

1. adenylate kinase, EC 2.7.4.3
   AMP + ATP <=> 2 ADP  (cytosol)
   Genes: ADK1

2. adenylate kinase mitochondrial, EC 2.7.4.3
   AMP + ATP <=> 2 ADP  (mitochondria)
   Genes: ADK2

3. adentylate kinase GTP, EC 2.7.4.10, 2.7.4.4
   AMP + GTP <=> ADP + GDP  (cytosol)
   Genes: ADK1

4. adentylate kinase GTP, EC 2.7.4.10, 2.7.4.4
   AMP + GTP <=> ADP + GDP  (mitochondria)
   Genes: ADK2

5. adentylate kinase ITP mitochondrial, EC 2.7.4.3
   AMP + ITP <=> ADP + IDP  (mitochondria)
   Genes: ADK2

6. AMP nucleosidase, EC 3.2.2.4
   AMP + H2O => Adenine + alpha D Ribose 5 phosphate  (cytosol)
   Genes: AMD1 or YBR284W or YJL070C

7. adenine deaminase, EC 3.5.4.2
   Adenine + H + H2O => Hypoxanthine + Ammonium  (cytosol)
   Genes: AAH1

8. hypoxanthine phosphoribosyltransferase Hypoxanthine, EC 2.4.2.8
   Hypoxanthine + 5 Phospho alpha D ribose 1 diphosphate => IMP + Diphosphate  (cytosol)
   Genes: HPT1

9. 5 nucleotidase IMP, EC 3.1.3.5
   H2O + IMP => Inosine + Phosphate  (cytosol)
   Genes: ISN1

10. insosine kinase, EC 2.7.1.73
   ATP + Inosine => ADP + H + IMP  (cytosol)

11. purine nucleoside phosphorylase Inosine, EC 2.4.2.1
   Inosine + Phosphate <=> Hypoxanthine + alpha D Ribose 1 phosphate  (cytosol)
   Genes: PNP1

12. purine nucleoside phosphorylase Deoxyinosine, EC 2.4.2.1
   Deoxyinosine + Phosphate <=> 2 Deoxy D ribose 1 phosphate + Hypoxanthine  (cytosol)
   Genes: PNP1

13. purine nucleoside phosphorylase Deoxyadenosine, EC 2.4.2.1
   Deoxyadenosine + Phosphate <=> 2 Deoxy D ribose 1 phosphate + Adenine  (cytosol)
   Genes: PNP1

14. purine nucleoside phosphorylase Deoxyguanosine, EC 2.4.2.1
   Deoxyguanosine + Phosphate <=> 2 Deoxy D ribose 1 phosphate + Guanine  (cytosol)
   Genes: PNP1

15. guanine deaminase, EC 3.5.4.3
   Guanine + H + H2O => Ammonium + Xanthine  (cytosol)
   Genes: GUD1

16. purine nucleoside phosphorylase Xanthosine, EC 2.4.2.1
   Phosphate + Xanthosine <=> alpha D Ribose 1 phosphate + Xanthine  (cytosol)
   Genes: PNP1

17. purine nucleoside phosphorylase Adenosine, EC 2.4.2.1
   Adenosine + Phosphate <=> Adenine + alpha D Ribose 1 phosphate  (cytosol)
   Genes: PNP1

18. adenine phosphoribosyltransferase, EC 2.4.2.7
   Adenine + 5 Phospho alpha D ribose 1 diphosphate <=> AMP + Diphosphate  (cytosol)
   Genes: APT1 or APT2

19. purine nucleoside phosphorylase Guanosine, EC 2.4.2.1
   Guanosine + Phosphate <=> Guanine + alpha D Ribose 1 phosphate  (cytosol)
   Genes: PNP1

20. guanine phosphoribosyltransferase, EC 2.4.2.8
   Guanine + 5 Phospho alpha D ribose 1 diphosphate => GMP + Diphosphate  (cytosol)
   Genes: HPT1

21. 5 nucleotidase GMP, EC 3.1.3.5
   GMP + H2O => Guanosine + Phosphate  (cytosol)

22. gnnuc, EC 3.2.2.1, 3.2.2.8
   Guanosine + H2O => Guanine + D Ribose  (cytosol)
   Genes: URH1

23. guanosine kinase, EC 2.7.1.73
   ATP + Guanosine => ADP + GMP + H  (cytosol)

24. pyrimidine nucleoside phosphorylase uracil, EC 2.4.2.2
   Phosphate + Uridine <=> alpha D Ribose 1 phosphate + Uracil  (cytosol)

25. xanthine phosphoribosyltransferase, EC 2.4.2.22
   5 Phospho alpha D ribose 1 diphosphate + Xanthine => Diphosphate + Xanthosine 5 phosphate  (cytosol)
   Genes: XPT1

26. 5 nucleotidase XMP, EC 3.1.3.5
   H2O + Xanthosine 5 phosphate => Phosphate + Xanthosine  (cytosol)

27. ATP diphosphohydrolase, EC 3.6.1.5
   ATP + 2 H2O => AMP + 2 H + 2 Phosphate  (cytosol)
   Genes: YND1

28. ATP maintenance requirement, EC 3.6.1.15, 3.6.1.3, 3.6.1.5
   ATP + H2O => ADP + H + Phosphate  (cytosol)

29. CMP nucleosidase, EC 3.2.2.10
   CMP + H2O => Cytosine + alpha D Ribose 5 phosphate  (cytosol)

30. cytidylate kinase CMP, EC 2.7.4.14
   ATP + CMP <=> ADP + CDP  (cytosol)

31. nucleoside diphosphate kinase ATPCDP, EC 2.7.4.6
   ATP + CDP <=> ADP + CTP  (cytosol)
   Genes: YNK1

32. ribonucleoside triphosphate reductase CTP, EC 1.17.4.2
   CTP + Reduced thioredoxin => dCTP + H2O + Oxidized thioredoxin  (cytosol)
   Genes: TRX2 or TRX1

33. dCTP deaminase, EC 3.5.4.13
   dCTP + H + H2O => dUTP + Ammonium  (cytosol)
   Genes: DCD1

34. nucleoside diphosphate kinase ATPdUDP, EC 2.7.4.6
   ATP + dUDP <=> ADP + dUTP  (cytosol)
   Genes: YNK1

35. nucleoside diphosphate kinase ATPdCDP, EC 2.7.4.6
   ATP + dCDP <=> ADP + dCTP  (cytosol)
   Genes: YNK1

36. ribonucleoside diphosphate reductase CDP, EC 1.17.4.1
   CDP + Reduced thioredoxin => dCDP + H2O + Oxidized thioredoxin  (cytosol)
   Genes: ((RNR1 and RNR2) and TRX1) or ((RNR1 and RNR2) and TRX2)

37. cytidylate kinase dCMP, EC 2.7.4.14
   ATP + dCMP <=> ADP + dCDP  (cytosol)

38. deoxyadenylate kinase, EC 2.7.4.11
   ATP + dAMP <=> ADP + dADP  (cytosol)

39. nucleoside diphosphate kinase ATPdADP, EC 2.7.4.6
   ATP + dADP <=> ADP + dATP  (cytosol)
   Genes: YNK1

40. dTMP kinase, EC 2.7.4.9
   ATP + dTMP <=> ADP + dTDP  (cytosol)
   Genes: CDC8

41. nucleoside diphosphate kinase ATPdTDP, EC 2.7.4.6
   ATP + dTDP <=> ADP + dTTP  (cytosol)
   Genes: YNK1

42. GTP diphosphohydrolase, EC 3.6.1.5
   GTP + 2 H2O => GMP + 2 H + 2 Phosphate  (cytosol)
   Genes: YND1

43. nucleoside diphosphatase ADP, EC 3.6.1.6
   ADP + H2O => AMP + H + Phosphate  (cytosol)
   Genes: YND1

44. nucleoside diphosphatase GDP, EC 3.6.1.6
   GDP + H2O => GMP + H + Phosphate  (cytosol)
   Genes: YND1

45. nucleoside diphosphatase GDP Golgi, EC 3.6.1.6
   GDP + H2O => GMP + H + Phosphate  (Golgi_Apparatus)
   Genes: GDA1

46. nucleoside diphosphatase UDP, EC 3.6.1.6
   H2O + UDP => H + Phosphate + UMP  (cytosol)
   Genes: YND1

47. 5 nucleotidase UMP, EC 3.1.3.5
   H2O + UMP => Phosphate + Uridine  (cytosol)
   Genes: SDT1

48. UMP kinase, EC 2.7.4.14
   ATP + UMP <=> ADP + UDP  (cytosol)
   Genes: URA6

49. nucleoside diphosphate kinase ATPGDP, EC 2.7.4.6
   ATP + GDP <=> ADP + GTP  (cytosol)
   Genes: YNK1

50. nucleoside diphosphate kinase ATPUDP, EC 2.7.4.6
   ATP + UDP <=> ADP + UTP  (cytosol)
   Genes: YNK1

51. ribonucleoside triphosphate reductase UTP, EC 1.17.4.2
   Reduced thioredoxin + UTP => dUTP + H2O + Oxidized thioredoxin  (cytosol)
   Genes: TRX1 or TRX2

52. UTP diphosphohydrolase, EC 3.6.1.5
   2 H2O + UTP => 2 H + 2 Phosphate + UMP  (cytosol)
   Genes: YND1

53. 5 nucleotidase dUMP, EC 3.1.3.5
   dUMP + H2O => Deoxyuridine + Phosphate  (cytosol)

54. 5 nucleotidase dCMP, EC 3.1.3.5
   dCMP + H2O => Deoxycytidine + Phosphate  (cytosol)

55. deoxycytidine deaminase, EC 3.5.4.14
   Deoxycytidine + H + H2O => Deoxyuridine + Ammonium  (cytosol)
   Genes: CDD1

56. 5 nucleotidase CMP, EC 3.1.3.5
   CMP + H2O => Cytidine + Phosphate  (cytosol)
   Genes: SDT1

57. cytidine kinase GTP, EC 2.7.1.213, 2.7.1.48
   Cytidine + GTP => CMP + GDP + H  (cytosol)
   Genes: URK1

58. 5 nucleotidase dTMP, EC 3.1.3.5
   dTMP + H2O => Phosphate + Thymidine  (cytosol)

59. 5 nucleotidase dAMP, EC 3.1.3.5
   dAMP + H2O => Deoxyadenosine + Phosphate  (cytosol)

60. Deoxyadenosine deaminase, EC 3.5.4.4
   Deoxyadenosine + H + H2O => Deoxyinosine + Ammonium  (cytosol)
   Genes: AAH1

61. 5 nucleotidase AMP, EC 3.1.3.5
   AMP + H2O => Adenosine + Phosphate  (cytosol)

62. Adenosine deaminase, EC 3.5.4.4
   Adenosine + H + H2O => Inosine + Ammonium  (cytosol)
   Genes: AAH1

63. adenosine kinase, EC 2.7.1.20
   Adenosine + ATP => ADP + AMP + H  (cytosol)
   Genes: ADO1

64. adenosine hydrolase, EC 3.2.2.8
   Adenosine + H2O => Adenine + D Ribose  (cytosol)
   Genes: URH1

65. nucleoside triphosphatase GTP, EC 3.6.1.15
   GTP + H2O => GDP + H + Phosphate  (cytosol)

66. ribonucleoside diphosphate reductase ADP, EC 1.17.4.1
   ADP + Reduced thioredoxin => dADP + H2O + Oxidized thioredoxin  (cytosol)
   Genes: ((RNR3 and RNR2) and TRX1) or ((RNR3 and RNR2) and TRX2) or ((RNR1 and RNR2) and TRX1) or ((RNR1 and RNR2) and TRX2)

67. ribonucleoside diphosphate reductase nuclear, EC 1.17.4.1
   ADP + Reduced thioredoxin => dADP + H2O + Oxidized thioredoxin  (nucleus)
   Genes: ((RNR4 and RNR3) and TRX1) or ((RNR4 and RNR3) and TRX2) or ((RNR1 and RNR4) and TRX1) or ((RNR1 and RNR4) and TRX2)

68. ribonucleoside diphosphate reductase GDP, EC 1.17.4.1
   GDP + Reduced thioredoxin => dGDP + H2O + Oxidized thioredoxin  (cytosol)
   Genes: ((RNR1 and RNR2) and TRX1) or ((RNR1 and RNR2) and TRX2)

69. nucleoside diphosphatase dGDP, EC 3.6.1.6
   dGDP + H2O => dGMP + H + Phosphate  (cytosol)

70. 5 nucleotidase dGMP, EC 3.1.3.5
   dGMP + H2O => Deoxyguanosine + Phosphate  (cytosol)

71. nucleoside diphosphate kinase ATPdGDP, EC 2.7.4.6
   ATP + dGDP <=> ADP + dGTP  (cytosol)
   Genes: YNK1

72. nucleoside triphosphatase dGTP, EC 3.6.1.15
   dGTP + H2O => dGDP + H + Phosphate  (cytosol)

73. ribonucleoside diphosphate reductase GDP nuclear, EC 1.17.4.1
   GDP + Reduced thioredoxin => dGDP + H2O + Oxidized thioredoxin  (nucleus)
   Genes: ((RNR1 and RNR4) and TRX1) or ((RNR1 and RNR4) and TRX2)

74. ribonucleoside diphosphate reductase CDP nuclear, EC 1.17.4.1
   CDP + Reduced thioredoxin => dCDP + H2O + Oxidized thioredoxin  (nucleus)
   Genes: ((RNR1 and RNR4) and TRX1) or ((RNR1 and RNR4) and TRX2)

75. ribonucleoside diphosphate reductase UDP, EC 1.17.4.1
   Reduced thioredoxin + UDP => dUDP + H2O + Oxidized thioredoxin  (cytosol)
   Genes: ((RNR1 and RNR2) and TRX1) or ((RNR1 and RNR2) and TRX2)

76. uridylate kinase dUMP, EC 2.7.4.13, 2.7.4.4, 2.7.4.9
   ATP + dUMP <=> ADP + dUDP  (cytosol)
   Genes: URA6

77. ribonucleoside diphosphate reductase UDP nuclear, EC 1.17.4.1
   Reduced thioredoxin + UDP => dUDP + H2O + Oxidized thioredoxin  (nucleus)
   Genes: ((RNR1 and RNR4) and TRX1) or ((RNR1 and RNR4) and TRX2)

78. uridylate kinase dUMP nuclear, EC 2.7.4.13, 2.7.4.4, 2.7.4.9
   ATP + dUMP <=> ADP + dUDP  (nucleus)
   Genes: URA6

79. ribonucleoside triphosphate reductase ATP, EC 1.17.4.2
   ATP + Reduced thioredoxin => dATP + H2O + Oxidized thioredoxin  (cytosol)
   Genes: TRX1 or TRX2

80. ribonucleoside triphosphate reductase GTP, EC 1.17.4.2
   GTP + Reduced thioredoxin => dGTP + H2O + Oxidized thioredoxin  (cytosol)
   Genes: TRX1 or TRX2

81. UMP kinase nuclear, EC 2.7.4.14, 2.7.4.22, 2.7.4.4
   ATP + UMP <=> ADP + UDP  (nucleus)
   Genes: URA6

82. adentylate kinase ITP
   AMP + ITP <=> ADP + IDP  (cytosol)
   Genes: ADK1

83. nucleoside diphosphate kinase ATPIDP, EC 2.7.4.6
   ATP + IDP <=> ADP + ITP  (cytosol)
   Genes: YNK1